One subsystem of BC04_62 (blhansen/GEM_method_review), a genome-scale metabolic model of an organism or community that the file does not name: 4 reactions and 3 genes.
The model file names no subsystems; reactions are grouped by the subsystem or pathway that their identifiers have in BiGG, VMH, KEGG or MetaCyc, so a group may be only a fragment of its pathway.

- S-adenosyl-L-methionine + H+ => S-adenosylmethioninaminium + CO2 in the cytoplasm. adenosylmethionine decarboxylase (EC 4.1.1.50), encoded by HGNC:457.
- S-adenosylmethioninaminium + 1,4-butanediammonium => 5'-S-methyl-5'-thioadenosine + H+ + spermidine(3+) in the cytoplasm. spermidine synthase (EC 2.5.1.16), encoded by HGNC:11296.
- NAD(1-) + L-proline => 1-pyrroline-5-carboxylate + 2 H+ + NADH(2-) in the mitochondrion. proline oxidase (NAD), mitochondrial (EC 1.5.1.2, 1.5.99.8), no gene assigned.
- FAD + L-proline => 1-pyrroline-5-carboxylate + FADH2(2-) + H+ in the mitochondrion. Proline dehydrogenase (m) (EC 1.5.-.-, 1.5.99.8), encoded by HGNC:9453.

Subsystem: Arginine and proline metabolism